Fatty Acid Degradation in an organism or community that the file does not name
Subsystem of Flavobacterium_sp_S21_bc17_testmultiplegenomes (TheMEMOLab/SalmonMicrobialGenomeAtlas_SMGA), a genome-scale metabolic model of an organism or community that the file does not name. It holds 11 reactions and 10 genes.
The model file names no subsystems; reactions are grouped by the subsystem or pathway that their identifiers have in BiGG, VMH, KEGG or MetaCyc, so a group may be only a fragment of its pathway.

- 2 Acetyl-CoA -> Coenzyme A + Acetoacetyl-CoA in the cytosol. Acetyl CoA acetyl CoA C acetyltransferase (EC 2.3.1.9), encoded by Flavobacterium_sp._S21_bc17__testmultiplegenomes.RAST.CDS.1170 or Flavobacterium_sp._S21_bc17__testmultiplegenomes.RAST.CDS.1568.
- Nicotinamide adenine dinucleotide + (S)-3-Hydroxybutanoyl-CoA <-> H+ + Nicotinamide adenine dinucleotide - reduced + Acetoacetyl-CoA in the cytosol. S 3 Hydroxybutanoyl CoA NAD plus oxidoreductase (EC 1.1.1.211, 1.1.1.35), encoded by (Flavobacterium_sp._S21_bc17__testmultiplegenomes.RAST.CDS.2307 or Flavobacterium_sp._S21_bc17__testmultiplegenomes.RAST.CDS.2333) or Flavobacterium_sp._S21_bc17__testmultiplegenomes.RAST.CDS.3790 or Flavobacterium_sp._S21_bc17__testmultiplegenomes.RAST.CDS.1007.
- H+ + Flavin adenine dinucleotide oxidized + Palmitoyl-CoA (n-C16:0CoA) <-> Flavin adenine dinucleotide reduced + Trans-Hexadec-2-enoyl-CoA in the cytosol. Palmitoyl CoA oxygen 2 oxidoreductase (EC 1.3.3.6, 1.3.8.9, 1.3.99.-), encoded by Flavobacterium_sp._S21_bc17__testmultiplegenomes.RAST.CDS.347 or (Flavobacterium_sp._S21_bc17__testmultiplegenomes.RAST.CDS.1285 or Flavobacterium_sp._S21_bc17__testmultiplegenomes.RAST.CDS.2978).
- H+ + Flavin adenine dinucleotide oxidized + Glutaryl-CoA mitochondria -> CO2 + Crotonoyl-CoA + Flavin adenine dinucleotide reduced in the cytosol. Glutaryl CoA acceptor 2 3 oxidoreductase decarboxylating (EC 1.3.99.7), encoded by (Flavobacterium_sp._S21_bc17__testmultiplegenomes.RAST.CDS.2978 or Flavobacterium_sp._S21_bc17__testmultiplegenomes.RAST.CDS.1285) or Flavobacterium_sp._S21_bc17__testmultiplegenomes.RAST.CDS.87.
- Crotonoyl-CoA + Flavin adenine dinucleotide reduced -> H+ + Flavin adenine dinucleotide oxidized + Butanoyl-CoA in the cytosol. Butanoyl CoA oxygen 2 oxidoreductase (EC 1.3.3.6, 1.3.8.1, 1.3.99.-), encoded by Flavobacterium_sp._S21_bc17__testmultiplegenomes.RAST.CDS.347 or (Flavobacterium_sp._S21_bc17__testmultiplegenomes.RAST.CDS.2978 or Flavobacterium_sp._S21_bc17__testmultiplegenomes.RAST.CDS.1285).
- (S)-3-Hydroxybutanoyl-CoA -> H2O + Crotonoyl-CoA in the cytosol. S 3 Hydroxybutanoyl CoA hydro lyase (EC 4.2.1.-, 4.2.1.17, 4.2.1.55), encoded by Flavobacterium_sp._S21_bc17__testmultiplegenomes.RAST.CDS.3790.
- H+ + Flavin adenine dinucleotide oxidized + Octanoyl-CoA (n-C8:0CoA) <-> Flavin adenine dinucleotide reduced + Trans-Oct-2-enoyl-CoA in the cytosol. Octanoyl CoA oxygen 2 oxidoreductase (EC 1.3.3.6, 1.3.99.-, 1.3.99.13), encoded by Flavobacterium_sp._S21_bc17__testmultiplegenomes.RAST.CDS.347 or (Flavobacterium_sp._S21_bc17__testmultiplegenomes.RAST.CDS.2978 or Flavobacterium_sp._S21_bc17__testmultiplegenomes.RAST.CDS.1285).
- H+ + Flavin adenine dinucleotide oxidized + Dodecanoyl-CoA (n-C12:0CoA) <-> Flavin adenine dinucleotide reduced + Trans-Dodec-2-enoyl-CoA in the cytosol. Lauroyl CoA acceptor 2 3 oxidoreductase (EC 1.3.3.6, 1.3.99.-, 1.3.99.13), encoded by Flavobacterium_sp._S21_bc17__testmultiplegenomes.RAST.CDS.347 or (Flavobacterium_sp._S21_bc17__testmultiplegenomes.RAST.CDS.2978 or Flavobacterium_sp._S21_bc17__testmultiplegenomes.RAST.CDS.1285).
- H+ + Flavin adenine dinucleotide oxidized + Tetradecanoyl-CoA (n-C14:0CoA) <-> Flavin adenine dinucleotide reduced + Trans-Tetradec-2-enoyl-CoA in the cytosol. Tetradecanoyl CoA acceptor 2 3 oxidoreductase (EC 1.3.3.6, 1.3.99.-, 1.3.99.13), encoded by Flavobacterium_sp._S21_bc17__testmultiplegenomes.RAST.CDS.2978 or Flavobacterium_sp._S21_bc17__testmultiplegenomes.RAST.CDS.1285.
- H+ + Flavin adenine dinucleotide oxidized + Hexanoyl-CoA (n-C6:0CoA) <-> Flavin adenine dinucleotide reduced + Trans-Hex-2-enoyl-CoA in the cytosol. Hexanoyl CoA acceptor 2 3 oxidoreductase (EC 1.3.3.6, 1.3.8.1, 1.3.99.-), encoded by Flavobacterium_sp._S21_bc17__testmultiplegenomes.RAST.CDS.347 or (Flavobacterium_sp._S21_bc17__testmultiplegenomes.RAST.CDS.1285 or Flavobacterium_sp._S21_bc17__testmultiplegenomes.RAST.CDS.2978).
- H+ + Flavin adenine dinucleotide oxidized + Decanoyl-CoA (n-C10:0CoA) <-> Flavin adenine dinucleotide reduced + Trans-Dec-2-enoyl-CoA in the cytosol. Decanoyl CoA acceptor 2 3 oxidoreductase (EC 1.3.3.6, 1.3.99.-, 1.3.99.13), encoded by Flavobacterium_sp._S21_bc17__testmultiplegenomes.RAST.CDS.347 or (Flavobacterium_sp._S21_bc17__testmultiplegenomes.RAST.CDS.2978 or Flavobacterium_sp._S21_bc17__testmultiplegenomes.RAST.CDS.1285).